SRR9206279.asm1 (Gibbons-Lab/2021_microbiome_course_data), a genome-scale metabolic model of an organism or community that the file does not name: subsystems with one or two reactions
The model file names no subsystems; reactions are grouped by the subsystem or pathway that their identifiers have in BiGG, VMH, KEGG or MetaCyc, so a group may be only a fragment of its pathway.

1 2 Propanediol Catabolism
- (R)-Propane-1,2-diol => H2O + Propanal in the cytosol. R Propane 1 2 diol dehydratase, no gene assigned.

Alternate Carbon
- H+ + L-Lactaldehyde + NADPH <=> 1,3-Propanediol + NADP+ in the cytosol. 1,3-propanediol dehydrogenase, encoded by k141_5_82.

Pantothenate and CoA biosynthesis
- 2-Dehydropantoate <=> 3-Methyl-2-oxobutanoate + Formaldehyde in the cytosol. 2-dehydropantoate formaldehyde-lyase (3-methyl-2-oxobutanoate-forming) (EC 2.1.2.11, 4.1.2.12), encoded by k141_14_459.
- Beta-Alanine + ATP + (R)-Pantoate => AMP + H+ + (R)-Pantothenate + Diphosphate in the cytosol. Pantoate---beta-alanine ligase (EC 6.3.2.1), encoded by k141_20_100.

Ubiquinone and other terpenoid-quinone biosynthesis
- 2-Oxoglutarate + H+ + Isochorismate <=> 2-Succinyl-6-hydroxy-2,4-cyclohexadiene-1-carboxylate + CO2 + Pyruvate in the cytosol. 2 succinyl 6 hydroxy 2 4 cyclohexadiene 1 carboxylate synthase (EC 2.2.1.9, 2.5.1.64, 4.1.1.71, 4.1.3.-, 4.2.99.20), encoded by k141_32_150.
- All-trans-Heptaprenyl diphosphate + Isopentenyl diphosphate => All-trans-Octaprenyl diphosphate + Diphosphate in the cytosol. R05611, encoded by k141_3_17.

Pentose and glucuronate interconversions
- Alpha-L-Arabinan (3 subunits) + 2 H2O => 3 L-Arabinose in the extracellular space. Alpha-N-arabinofuranosidase, encoded by k141_17_138.
- L-Arabinose + H+ + NADPH => L Arabinitol + NADP+ in the cytosol. Arabinose reductase (EC 1.1.1.2, 1.1.1.21), encoded by k141_14_371 or k141_42_538 or k141_47_21.

Amino acid metabolism: Valine, Leucine and Isoleucine biosynthesis
- 2-(alpha-Hydroxyethyl)thiamine diphosphate + Pyruvate => (S)-2-Acetolactate + Thiamine diphosphate in the cytosol. Acetolactate synthase (step 2), encoded by k141_27_150 or k141_37_69.

Alternate Carbon, Butanediol Metabolism
- R Acetoin + CoA + NAD+ => Acetaldehyde + Acetyl-CoA + H+ + NADH in the cytosol. Acetoin dehydrogenase, encoded by k141_37_66 and k141_37_69.

Vitamins & Cofactor Biosynthesis
- Adenosyl cobinamide + H2O <=> Adenosyl-cobyric acid + 1-Aminopropan-2-ol in the cytosol. MNXR85327 (EC 3.5.1.90), encoded by k141_47_6.

aminophosphonate metabolism
- 2-Aminoethylphosphonate + Pyruvate => Phosphonoacetaldehyde + L-Alanine + H+ in the cytosol. 2 aminoethylphosphonate pyruvate transaminase (EC 2.6.1.37), encoded by k141_27_214 or (k141_14_29 and k141_27_214).
- Phosphonoacetaldehyde + H2O => Acetaldehyde + Phosphate in the cytosol. Phosphonoacetaldehyde hydrolase (EC 3.11.1.1), encoded by k141_27_100 or k141_27_213 or k141_27_214.

Phosphonate and phosphinate metabolism
- 2-Aminoethylphosphonate + Pyruvate <=> L-Alanine + Phosphonoacetaldehyde + H+ in the cytosol. 2 aminoethylphosphonate pyruvate transaminase, encoded by k141_27_214.
- H2O + Phosphonoacetaldehyde => Acetaldehyde + Phosphate in the cytosol. Phosphonoacetaldehyde hydrolase, encoded by k141_27_213.

Coenzymes and prosthetic groups
- 5-amino-1-(5-phospho-D-ribosyl)imidazole + H2O => 4-Amino-5-hydroxymethyl-2-methylpyrimidine + Glycolaldehyde + 0.5 O2 + Phosphate in the cytosol. 4 amino 5 hydroxymethyl 2 methylpyrimidine synthetase, encoded by k141_7_127.
- Dethiobiotin + 2 Sulfur => Biotin + Hydrogen sulfide in the cytosol. Biotin synthase (EC 2.8.1.6), encoded by k141_37_52.

Amino acid metabolism: Cysteine and Methionine metabolism
- O Acetyl L homoserine + Hydrogen sulfide => Acetate + L-Homocysteine + H+ in the cytosol. O-aceytlhomoserine thiol lyase, encoded by k141_32_115.

Purine metabolism (De novo)
- 5-amino-1-(5-phospho-D-ribosyl)imidazole + ATP + CO2 + H2O => 5-amino-1-(5-phospho-D-ribosyl)imidazole-4-carboxylate + ADP + 2 H+ + Phosphate in the cytosol. Phosphoribosylaminoimidazole carboxylase  ATP dependent, encoded by k141_16_30.
- ATP + Glycine + 5-Phospho-beta-D-ribosylamine <=> ADP + N1-(5-Phospho-D-ribosyl)glycinamide + H+ + Phosphate in the cytosol. Phosphoribosylamine---glycine ligase (EC 6.3.4.13), encoded by k141_3_25.

IMP Biosynthesis
- 5-amino-1-(5-phospho-D-ribosyl)imidazole + CO2 <=> 5-amino-1-(5-phospho-D-ribosyl)imidazole-4-carboxylate + H+ in the cytosol. Phosphoribosylaminoimidazole carboxylase (EC 4.1.1.21), encoded by k141_16_30 or (k141_14_466 and k141_16_30).

Glycerolipid metabolism
- D-Glyceraldehyde + H+ + NADPH <=> Glycerol + NADP+ in the cytosol. Alcohol dehydrogenase  glycerol  NADP (EC 1.1.1.2, 1.1.1.21, 1.1.1.372, 1.1.1.72), encoded by k141_14_371 or k141_14_391 or k141_42_21 or k141_42_538 or k141_47_21.

Ubiquinone Biosynthesis
- 2-Demethylmenaquinone 8 + S-Adenosyl-L-methionine + H+ => S-Adenosyl-L-homocysteine + Menaquinol 8 in the cytosol. S-adenosylmethione:2-demthylmenaquinone methyltransferase (menaquinone 8), encoded by k141_42_615.

beta-Alanine metabolism
- L-Carnosine + H2O => Beta-Alanine + L-Histidine in the cytosol. Nalpha-(beta-alanyl)-L-histidine hydrolase IR, encoded by k141_17_316.
- Beta-Alanine + Pyruvate <=> L-Alanine + Malonate semialdehyde in the cytosol. B alanine pyruvate aminotransferase (EC 2.6.1.18), encoded by k141_37_52.

Sulfur metabolism
- Adenosine 5'-phosphosulfate + Reduced thioredoxin => AMP + 2 H+ + Sulfite + Oxidized thioredoxin in the cytosol. Adenosine 5'-phosphosulfate reductase; (EC 1.8.4.10), encoded by k141_17_249 or k141_42_427.
- Methanethiol + 3 H2O + 3 NADP+ <=> 4 H+ + Methanesulfonate + 3 NADPH in the cytosol. Metanesulfonate reductase  NADPH2 (EC 1.8.2.2), no gene assigned.

ARG transport
- L-Arginine [extracellular space] + Ornithine [cytosol] <=> L-Arginine [cytosol] + Ornithine [extracellular space]. Arginine/ornithine antiporter, encoded by k141_42_393.

Alanine, aspartate and glutamate metabolism
- L-Aspartate + H+ => L-Alanine + CO2 in the cytosol. Aspartate 4-decarboxylase (EC 4.1.1.12), encoded by k141_32_9.

Cell Envelope Biosynthesis, Cellulose Metabolism
- Cellobiose + H2O => 2 D-Glucose in the periplasm. Beta glucosidase  periplasmic, encoded by k141_16_39.

Alternate Carbon and Nitrogen source, Nucleotide Metabolism
- 3-Ureidoisobutyrate + H2O + 2 H+ => L-3-Amino-isobutanoate + CO2 + Ammonium in the cytosol. Beta ureidopropionase, no gene assigned.

ROS Detoxification
- 2 Hydrogen peroxide => 2 H2O + O2 in the cytosol. Catalase (EC 1.11.1.21, 1.11.1.6), encoded by k141_32_211.
- 2 H+ + 2 Superoxide anion => Hydrogen peroxide + O2 in the cytosol. Superoxide dismutase (EC 1.15.1.1), encoded by k141_7_123.

Other Amino Acid Metabolism
- Choline + NAD+ => Betaine aldehyde + H+ + NADH in the cytosol. Choline dehydrogenase (EC 1.1.1.1), encoded by k141_42_21.

Other function
- Choline + FAD => Betaine aldehyde + FADH2 in the cytosol. Choline dehydrogenase  FAD dependent (EC 1.1.99.1), encoded by k141_42_21.

Alternate Carbon and Nitrogen source, Amines and Polyamines Metabolism
- Choline sulfate + H2O => Choline + H+ + Sulfate in the cytosol. CHOLINE-SULFATASE-RXN (EC 3.1.6.6), encoded by k141_0_9.

Alternate Carbon and Nitrogen source, D Amino acids Metabolism
- FAD + H2O + D-Methionine => 2-keto-4-methylthiobutyrate + FADH2 + Ammonium in the cytosol. D Amino acid dehydrogenase  D met, no gene assigned.

Pyrimidine Biosynthesis
- NADH + Orotate + H+ => (S)-Dihydroorotate + NAD+ in the cytosol. Dihydoorotic acid dehydrogenase (EC 1.3.1.14), encoded by k141_7_26.

Alternate Carbon, Ascorbate and Aldarate Metabolism
- 2,5-diketo-D-gluconate + H+ + NADPH => 2-Dehydro-D-gluconate + NADP+ in the cytosol. 2 5 diketo D gluconate reductase, no gene assigned.

Methionine Salvage
- 2,3-diketo-5-methylthio-1-phosphopentane + H2O => 1,2-Dihydroxy-5-(methylthio)pent-1-en-3-one + Phosphate in the cytosol. Enolase-phosphatase E1 (EC 3.1.3.77), no gene assigned.

Energy Metabolism
- FADH2 + Menaquinone 8 => FAD + Menaquinol 8 in the cytosol. Menaquinone:FAD oxidoreductase, encoded by k141_51_27 or (k141_51_26 and k141_51_27).

Oxidoreduction of electron transfer metabolites
- Oxidized ferredoxin + Hydrogen => Reduced ferredoxin + 2 H+ in the cytosol. FNRR3, encoded by k141_27_45.
- H+ + NADPH + Succinyl-CoA <=> CoA + NADP+ + Succinic semialdehyde in the cytosol. Succinyl-coA reductase (NADPH) (EC 1.2.1.76), no gene assigned.

Cholesterol metabolism
- Farnesyl diphosphate + Isopentenyl diphosphate => Geranylgeranyl diphosphate + Diphosphate in the cytosol. Farnesyltranstransferase (EC 2.5.1.29), encoded by k141_27_167 or k141_3_17 or k141_42_247.

Vitamin B12 and protoheme metabolism
- Adenosyl cobinamide + GTP <=> Adenosyl cobinamide phosphate + GDP + H+ in the cytosol. GDOCBIK, encoded by k141_7_64.

Glucan Metabolism
- Beta-1,3/1,4-glucan (Barley, n=4, Glc beta1->3,4 Glc) + 3 H2O => 4 D-Glucose in the cytosol. Glucan hydrolysis by beta-1,4- and beta-1,3 glucosidase, encoded by k141_27_93 or k141_42_547.
- Beta-1,3/1,4-glucan (Barley, n=6, Glc beta1->3,4 Glc) + 5 H2O => 6 D-Glucose in the cytosol. Glucan hydrolysis by beta-1,4- and beta-1,3 glucosidase, encoded by k141_27_93 or k141_42_547.

Putative Transporters
- 4-Aminobutanoate [cytosol] + L-Glutamate [extracellular space] <=> 4-Aminobutanoate [extracellular space] + L-Glutamate [cytosol]. 4-aminobutyrate/glutamate antiport, encoded by k141_42_266.

Photorespiration/Glyoxylate Degredation
- Glyoxylate + H+ + NADH + Ammonium => Glycine + H2O + NAD+ in the cytosol. Gylcine dehydrogenase (deamidating), encoded by k141_32_47.

Calvin cycle/Pentose phosphate pathway
- (R)-S-Lactoylglutathione <=> Reduced glutathione + Methylglyoxal in the cytosol. Glyoxalase I; Ni-dependent (EC 4.4.1.5), encoded by k141_32_71.
- D-Fructose 6-phosphate + Phosphate => Acetyl phosphate + D-Erythrose 4-phosphate + H2O in the cytosol. Phosphoketolase (fructose-6-phosphate utilizing), no gene assigned.

Glutathione metabolism
- 2 Reduced glutathione + Hydrogen peroxide => Oxidized glutathione + 2 H2O in the extracellular space. Glutathione peroxidase (EC 1.11.1.9), encoded by k141_27_51.
- 2 Reduced glutathione + Hydrogen peroxide => Oxidized glutathione + 2 H2O in the cytosol. Glutathione peridoxase (EC 1.11.1.9), encoded by k141_14_614 or k141_27_51 or k141_32_198.

Nitrite metabolism
- 2 H+ + Hydroxylamine + NADH <=> H2O + NAD+ + Ammonium in the cytosol. Hydroxylamine reductase (EC 1.7.1.10, 1.7.99.1), encoded by k141_14_445.
- Nitrate + Reduced thioredoxin => H2O + Nitrite + Oxidized thioredoxin in the cytosol. NTRARz, encoded by k141_14_614.

Teichoic acid biosynthesis
- All trans Hexaprenyl diphosphate + Isopentenyl diphosphate => All-trans-Heptaprenyl diphosphate + Diphosphate in the cytosol. Trans-hexaprenyltranstransferase (EC 2.5.1.-), encoded by k141_3_17.

Sulfite metabolism
- Mercaptopyruvate + Sulfite => Pyruvate + Thiosulfate in the cytosol. 3-Mercaptopyruvate:Cyanide Sulfurtransferase, no gene assigned.

Citrate cycle (TCA cycle)
- Isocitrate + NAD+ <=> 2-Oxoglutarate + CO2 + NADH in the cytosol. Isocitrate dehydrogenase (NAD) (EC 1.1.1.286, 1.1.1.41), encoded by k141_27_158.

Stickland Reaction
- (S)-3-Methyl-2-oxopentanoate + L-Glutamate <=> 2-Oxoglutarate + L-Isoleucine in the cytosol. Branched-chain-amino-acid transaminase, encoded by k141_43_128.
- 3-Methyl-2-oxobutanoate + CoA + Oxidized ferredoxin => CO2 + Reduced ferredoxin + H+ + Isobutyryl-CoA in the cytosol. VOR2bE, encoded by k141_37_85.

Fatty acid elongation
- Acetyl-CoA + 20 H+ + 7 Malonyl CoA + 14 NADPH => 7 CO2 + 8 CoA + 6 H2O + Hexadecanoate (n-C16:0) + 14 NADP+ in the cytosol. B-ketoacyl synthetase (palmitate, n-C16:0) (EC 2.3.1.41, 2.3.1.85), encoded by (k141_21_55 and k141_28_4) or (k141_13_17 and k141_14_606 and k141_21_55) or (k141_13_17 and k141_14_606 and k141_21_55 and k141_28_4 and k141_42_605).

Channel-type facilitator
- H+ [extracellular space] + Potassium [cytosol] => H+ [cytosol] + Potassium [extracellular space]. Potassium transport out via proton antiport, encoded by k141_42_565.
- Zinc [extracellular space] => Zinc [cytosol]. Cation Diffusion Facilitator (Cdf) Tcdb:2.A.4.2.3, encoded by k141_27_326 or k141_32_192 or k141_42_52 or k141_8_32.

Respiratory chain
- D-Lactate + Menaquinone 6 => Menaquinol 6 + Pyruvate in the cytosol. LDH D1, encoded by k141_42_174.
- 3 H+ [cytosol] + Menaquinone 6 [cytosol] + NADPH [cytosol] => 2 H+ [extracellular space] + Menaquinol 6 [cytosol] + NADP+ [cytosol]. NDH 1, encoded by k141_42_563 and k141_42_564 and k141_42_565 and k141_42_569 and k141_42_571 and k141_42_572.

Laminarine Metabolism
- H2O + Laminaribiose => 2 D-Glucose in the cytosol. Laminaribiase, encoded by k141_27_93 or k141_42_547.

Membrane Metabolism
- ATP + (R)-3-Hydroxybutanoate + 2 L-Lysine + 2 NADP+ + 3.5 O2 + Octanoyl-CoA (n-C8:0CoA) + Salicylate + L-Serine => ADP + Carboxymycobactin T (R=8 carbon, final carbon is carboxyl group) + CO2 + CoA + 5 H2O + 2 H+ + 2 NADPH + Phosphate in the cytosol. MCBTS3, encoded by k141_14_606 and k141_17_352 and k141_17_81.

Photosynthesis
- H+ + NADPH + 0.5 O2 => H2O + NADP+ in the cytosol. Mehler reaction (EC 1.6.3.2), encoded by k141_20_120.

Cofactor and Prosthetic Group Biosynthesis, Terpenoid backbone biosynthesis
- 2-C-methyl-D-erythritol 4-phosphate + CTP + H+ => 4-(cytidine 5'-diphospho)-2-C-methyl-D-erythritol + Diphosphate in the cytosol. 2-C-methyl-D-erythritol 4-phosphate cytidylyltransferase, encoded by k141_1_7.

Cell Wall/Membrane/Envelope Metabolism
- H2O + 1D-myo-Inositol 1-phosphate => Myo-Inositol + Phosphate in the cytosol. Myo-inositol 1-phosphatase, encoded by k141_16_56.
- Phosphoenolpyruvate + UDP-N-acetyl-D-glucosamine => Phosphate + UDP-N-acetyl-3-O-(1-carboxyvinyl)-D-glucosamine in the cytosol. UDP-N-acetylglucosamine 1-carboxyvinyltransferase, encoded by k141_27_207.

Inositol phosphate metabolism
- D-Glucose 6-phosphate => 1D-myo-Inositol 1-phosphate in the cytosol. Myo Inositol 1 phosphate synthase (EC 5.5.1.4), encoded by k141_51_42.

Cofactor biosynthesis: Folate biosynthesis
- 2 H+ + 5,10-Methylenetetrahydrofolate + NADPH => 5-Methyltetrahydrofolate + NADP+ in the cytosol. 5, 10 methylenetetrahydrofolate reductase NADPH (EC 1.5.1.20), encoded by k141_13_41 or k141_17_274.

Other
- H+ + Ammonia <=> Ammonium in the cytosol. Ammomnium proton dissociation, spontaneous (no gene).

Biomass and maintenance functions
- ATP + H2O => ADP + H+ + Phosphate in the cytosol. Nucleoside-triphosphatase (ATP) (EC 3.6.1.15, 3.6.1.3, 3.6.1.5, 3.6.1.8, 3.6.3.1, 3.6.3.10, 3.6.3.11, 3.6.3.12, 3.6.3.14, 3.6.3.15, 3.6.3.16, 3.6.3.17, 3.6.3.18, 3.6.3.19, 3.6.3.2, 3.6.3.20, 3.6.3.21, 3.6.3.22, 3.6.3.23, 3.6.3.24, 3.6.3.25, 3.6.3.26, 3.6.3.27, 3.6.3.28, 3.6.3.29, 3.6.3.3, 3.6.3.30, 3.6.3.31, 3.6.3.32, 3.6.3.33, 3.6.3.34, 3.6.3.35, 3.6.3.36, 3.6.3.37, 3.6.3.38, 3.6.3.39, 3.6.3.4, 3.6.3.40, 3.6.3.41, 3.6.3.42, 3.6.3.43, 3.6.3.44, 3.6.3.46, 3.6.3.47, 3.6.3.48, 3.6.3.49, 3.6.3.5, 3.6.3.50, 3.6.3.51, 3.6.3.52, 3.6.3.53, 3.6.3.54, 3.6.3.6, 3.6.3.7, 3.6.3.8, 3.6.3.9, 3.6.4.1, 3.6.4.10, 3.6.4.11, 3.6.4.12, 3.6.4.13, 3.6.4.2, 3.6.4.3, 3.6.4.4, 3.6.4.5, 3.6.4.6, 3.6.4.7, 3.6.4.8, 3.6.4.9), encoded by k141_32_231 or k141_42_405.
- ATP + H2O => ADP + H+ + Phosphate in the cytosol. ATP maintenance requirement (EC 3.6.1.15, 3.6.1.3, 3.6.1.5), no gene assigned.

Porphyrin and chlorophyll metabolism
- Dihydrosirohydrochlorin + NADP+ => H+ + NADPH + Sirohydrochlorin in the cytosol. PC2DHG, encoded by k141_7_116.

Gluconeogenesis
- H+ + Lipoamide + Pyruvate => S-Acetyldihydrolipoamide + CO2 in the cytosol. Pyruvate dehydrogenase (lipoamide) (EC 1.2.4.1), encoded by k141_37_68.
- S-Acetyldihydrolipoamide + CoA <=> Acetyl-CoA + Dihydrolipoamide in the cytosol. Pyruvate dehydrogenase (dihydrolipoamide) reversible (EC 2.3.1.12, 2.3.1.168), encoded by k141_37_68.

Aromatic Compounds Degradation, Phenylacetyl CoA Catabolom
- H2O + Phenethylamine + Pyrroloquinoline-quinone => Ammonium + Phenylacetaldehyde + Reduced pyrroloquinoline-quinone in the periplasm. Phenethylamine pqq  oxidoreductase  deaminating, no gene assigned.

Inorganic polyphosphates metabolism
- 47 GDP + Polyphosphate 50 => 47 GTP + Inorganic triphosphate in the cytosol. Polyphosphate utilization  GDP dependent, encoded by k141_5_84.
- 47 ATP + Inorganic triphosphate <=> 47 ADP + Polyphosphate 50 in the cytosol. Polyphosphate kinase  PolyP synthesis, encoded by k141_5_84.

CoA Biosynthesis
- D-4'-Phosphopantothenate + ATP + L-Cysteine => N-((R)-4-Phosphopantothenoyl)-L-cysteine + AMP + H+ + Diphosphate in the cytosol. 4'-Phosphopantothenate:L-cysteine ligase (EC 6.3.2.5), encoded by k141_17_99.

Translation
- Alpha-D-Ribose 5-phosphate + Uracil => H2O + Pseudouridine 5 phosphate in the cytosol. Pseudouridylate synthase, encoded by k141_42_232 or k141_7_136.

Vitamin B6 metabolism
- O2 + Pyridoxine => Hydrogen peroxide + Pyridoxal in the cytosol. Pyridoxine oxidase (EC 1.1.3.12, 1.4.3.5), encoded by k141_32_68.
- H+ + NADPH + Pyridoxal => NADP+ + Pyridoxine in the cytosol. Pyridoxine:NADP+ 4-oxidoreductase (EC 1.1.1.65), encoded by k141_14_391.

Pyridoxine Metabolism
- 2 Hydrogen peroxide + Pyridoxamine => 2 H2O + Ammonium + 0.5 O2 + Pyridoxal in the cytosol. Pyridoxal oxidase (EC 1.4.3.5), encoded by k141_32_68.

Raffinose Metabolism
- H2O + Raffinose => D-Fructose + Melibiose in the cytosol. Raffinose hydrolyzing enzyme (EC 3.2.1.26), encoded by k141_8_3.

Alternate Carbon source
- H2O + Raffinose => D-Fructose + Melibiose in the periplasm. Raffinose hydrolase (EC 3.2.1.26), encoded by k141_8_3.

Glycogen and sucrose metabolism
- D-Fructose 6-phosphate + UDPglucose => H+ + Sucrose 6-phosphate + UDP in the cytosol. Sucrose phosphate synthase (EC 2.4.1.14), encoded by k141_20_104.

FUM transport
- Fumarate [extracellular space] + Succinate [cytosol] <=> Fumarate [cytosol] + Succinate [extracellular space]. Succinate:fumarate antiporter, encoded by k141_11_82.

Thiamin Biosynthesis
- L-Cysteine + 1-deoxy-D-xylulose + L-Tyrosine => 4-Hydroxy-benzyl alcohol + 4-Methyl-5-(2-hydroxyethyl)-thiazole + CO2 + H2O + 2 H+ + Ammonium + Pyruvate in the cytosol. THZSN, encoded by k141_7_130.

Tryptophan metabolism
- 2-Oxoglutarate + L-Tryptophan <=> L-Glutamate + Indolepyruvate in the cytosol. Tryptophan transaminase (EC 2.6.1.27), encoded by k141_37_38 or k141_42_322.

Aminosugar metabolism
- H2O + UDP-N-acetyl-D-glucosamine <=> N-Acetyl-D-mannosamine + H+ + UDP in the cytosol. UDP-N-acetyl-D-glucosamine 2-epimerase (Hydrolysis) (EC 3.2.1.183, 5.1.3.14, 5.1.3.7), encoded by k141_14_163 or k141_16_152 or k141_20_13 or k141_20_5 or k141_5_142.
- UDP-N-acetyl-D-glucosamine <=> UDP-N-acetyl-D-galactosamine in the cytosol. UDP-N-acetylglucosamine 4-epimerase (EC 5.1.3.2, 5.1.3.7), encoded by k141_42_532 or k141_5_142 or k141_7_156.